Exchange and demand reactions in Staphylococcus aureus subsp. aureus Mu50
Subsystem of Staphylococcus_aureus_subsp._aureus_Mu50_SEED_model (yw595/SEED), a genome-scale metabolic model of Staphylococcus aureus subsp. aureus Mu50. It holds 117 reactions.

Boundary reactions, extracellular, both ways: BIOT; Riboflavin; L-Methionine S-oxide; Heme; Urea; Uridine; Thiamin; Na+_Na; met-L-ala-L; L-Isoleucine; Thymidine; Choline; Maltose; Carnitine; Ca2+; Vitamin B12r; H2O; ala-L-glu-L; D-Glucose; D-mannose-6-phosphate; gly-asp-L; Gly-Cys; L-Fucose 1-phosphate; D-glucose-6-phosphate; gly-pro-L; L-Lactate; L-Methionine; D-Serine; Sulfate; D-Alanine; D-Fructose; Cytidine; Thyminose; L-Glutamate; Amylotriose; Gly-Phe; D-Ribose; Uracil; Ferrichrome; Sucrose; Vitamin B12; L-Aspartate; Ornithine; L-Valine; Phosphate; Gly-Tyr; Nitrite; 2-Oxoglutarate; Glycerol; NH3; XAN; Dulcose; Citrate-Mg; D-Methionine; L-Lysine; L-Alanine; Fe2+; Mn2+; Ni2+; Gly-Met; Mg_Mg; PPi; D-Mannose; ala-L-Thr-L; L-Serine; Citrate; D-Mannitol; H+; Zn2+; Arsenite; L-Cysteine; Gly-Leu; Co2+; Gly-Gln; L-Leucine; L-Proline; Ala-Leu; Nicotinamide ribonucleotide; ARSENOBETAINE; O2; Cu2+; Glycine; L-Arginine; Molybdate; CO2; Cbl; L-alanylglycine; Butyro-betaine; Arsenate; K+; L-methionine R-oxide; Ala-His; Glycerol-3-phosphate; crotonobetaine; LACT; Spermidine; BET; Fe(III)dicitrate; Cl-; GLCN; ala-L-asp-L; gly-glu-L; TRHL; L-Malate; Maltohexaose; Formate; gly-asn-L; fe3; N-Acetyl-D-glucosamine; L-Arabinose; Nitrate; Putrescine; L-Glutamine; Cys-Gly; Choline sulfate; Ala-Gln.

Boundary reactions, cytosol, both ways: Biomass.